One subsystem of E. coli MG1655 (complicatedZ/CGP), a genome-scale metabolic model of an organism or community that the file does not name: 22 reactions and 32 genes.
The model file names no subsystems; reactions are grouped by the subsystem or pathway that their identifiers have in BiGG, VMH, KEGG or MetaCyc, so a group may be only a fragment of its pathway.

1. 2-phenylacetamide amidohydrolase, EC 3.5.1.4
   H2O + H+ + 2-Phenylacetamide <=> NH3 + PACT  (cytosol)
   Genes: JFOAJCFA_00230

2. Phenylacetate:CoA ligase, EC 6.2.1.30
   ATP + CoA + PACT => PPi + AMP + 2 H+ + Phenylacetyl-CoA  (cytosol)
   Genes: JFOAJCFA_01483

3. phenylacetyl-CoA:oxygen oxidoreductase (1,2-epoxidizing), EC 1.14.13.149
   NADPH + O2 + H+ + Phenylacetyl-CoA => H2O + NADP + 2-(1,2-Epoxy-1,2-dihydrophenyl)acetyl-CoA  (cytosol)
   Genes: JFOAJCFA_01477 or JFOAJCFA_01473 or JFOAJCFA_01475 or JFOAJCFA_01474 or JFOAJCFA_01476

4. Phenylacetaldehyde:NAD+ oxidoreductase, EC 1.2.1.39, 1.2.1.5
   H2O + NAD + alpha-Tolualdehyde <=> NADH + H+ + PACT  (cytosol)
   Genes: JFOAJCFA_01470

5. acetaldehyde:NAD+ oxidoreductase (CoA-acetylating), EC 1.2.1.10
   NAD + CoA + Acetaldehyde <=> NADH + Acetyl-CoA + H+  (cytosol)
   Genes: JFOAJCFA_01316 or JFOAJCFA_03775 or JFOAJCFA_00347 or JFOAJCFA_01567 or JFOAJCFA_04516 or JFOAJCFA_01316 or JFOAJCFA_02592

6. Succinyl-CoA:acetyl-CoA C-acyltransferase, EC 2.3.1.-, 2.3.1.16, 2.3.1.174
   Acetyl-CoA + 5 H+ + Succinyl-CoA => CoA + 3-Oxoadipyl-CoA  (cytosol)
   Genes: JFOAJCFA_01482

7. (S)-3-hydroxyacyl-CoA:NAD+ oxidoreductase, EC 1.1.1.157, 1.1.1.35
   NAD + 4 H+ + (3S)-3-Hydroxyadipyl-CoA <=> NADH + 3-Oxoadipyl-CoA  (cytosol)
   Genes: JFOAJCFA_04040 or JFOAJCFA_02476

8. 3-oxo-5,6-dehydrosuberyl-CoA thiolase, EC 2.3.1.16
   CoA + (5Z)-7-carboxy-3-oxohept-5-enoyl-CoA <=> Acetyl-CoA + 5-Carboxy-2-pentenoyl-CoA  (cytosol)
   Genes: JFOAJCFA_01479 or JFOAJCFA_01482

9. (3S)-3-hydroxyacyl-CoA hydro-lyase, EC 4.2.1.17
   H2O + 5-Carboxy-2-pentenoyl-CoA <=> H+ + (3S)-3-Hydroxyadipyl-CoA  (cytosol)
   Genes: JFOAJCFA_01478

10. trans-Cinnamate,NADH:oxygen oxidoreductase (2,3-hydroxylating), EC 1.14.12.19
   NADH + O2 + H+ + (E)-Cinnamate => NAD + cis-3-(3-Carboxyethenyl)-3,5-cyclohexadiene-1,2-diol  (cytosol)
   Genes: JFOAJCFA_02686 or JFOAJCFA_02688 or JFOAJCFA_02687

11. (2E)-3-(cis-5,6-dihydroxycyclohexa-1,3-dien-1-yl)prop-2-enoate:NAD+ oxidoreductase, EC 1.3.1.87
   NAD + cis-3-(3-Carboxyethenyl)-3,5-cyclohexadiene-1,2-diol <=> NADH + H+ + 2,3-dihydroxicinnamic acid  (cytosol)
   Genes: JFOAJCFA_02689

12. 2,3-dihydroxycinnamate 1,2-dioxygenase, EC 1.13.11.16
   O2 + 2,3-dihydroxicinnamic acid => H+ + 2-Hydroxy-6-ketononatrienedioate  (cytosol)
   Genes: JFOAJCFA_00373

13. 2-hydroxy-6-ketononotrienedioate hydrolase, EC 3.7.1.-, 3.7.1.14
   H2O + 2-Hydroxy-6-ketononatrienedioate => H+ + Fumarate + Oxopent-4-enoate  (cytosol)
   Genes: JFOAJCFA_00374

14. 2-oxopent-4-enoate hydratase, EC 4.2.1.80
   H2O + Oxopent-4-enoate => 4-Hydroxy-2-oxovalerate  (cytosol)
   Genes: JFOAJCFA_00375

15. 4-hydroxy-2-oxopentanoate pyruvate-lyase (acetaldehyde-forming), EC 4.1.3.39
   Pyruvate + Acetaldehyde <=> 4-Hydroxy-2-oxovalerate  (cytosol)
   Genes: JFOAJCFA_00377

16. 3-phenylpropanoate,NADH:oxygen oxidoreductase (2,3-hydroxylating), EC 1.14.12.19
   NADH + O2 + H+ + Phenylpropanoate => NAD + cis-3-(3-carboxyethyl)-3,5-cyclohexadiene-1,2-diol  (cytosol)
   Genes: JFOAJCFA_02686 or (JFOAJCFA_02688 and JFOAJCFA_02690) or JFOAJCFA_02687

17. 3-(cis-5,6-dihydroxycyclohexa-1,3-dien-1-yl)propanoate:NAD+ oxidoreductase, EC 1.3.1.87
   NAD + cis-3-(3-carboxyethyl)-3,5-cyclohexadiene-1,2-diol <=> NADH + H+ + 2,3-Dihydroxyphenylpropanoate  (cytosol)
   Genes: JFOAJCFA_02689

18. 2,3-dihydroxypheylpropionate 1,2-dioxygenase, EC 1.13.11.16
   O2 + 2,3-Dihydroxyphenylpropanoate => H+ + 2-Hydroxy-6-oxonona-2,4-diene-1,9-dioate  (cytosol)
   Genes: JFOAJCFA_00373

19. 2-Hydroxy-6-oxonona-2,4-diene-1,9-dioate succinylhydrolase, EC 3.7.1.-, 3.7.1.14
   H2O + 2-Hydroxy-6-oxonona-2,4-diene-1,9-dioate => Succinate + H+ + Oxopent-4-enoate  (cytosol)
   Genes: JFOAJCFA_00374

20. (2E)-3-(3-hydroxyphenyl)prop-2-enoate,NADH:oxygen oxidoreductase (2-hydroxylating), EC 1.14.13.127
   NADH + O2 + H+ + 3-Coumaric acid => H2O + NAD + 2,3-dihydroxicinnamic acid  (cytosol)
   Genes: JFOAJCFA_00372

21. 3-(3-hydroxyphenyl)propanoate,NADH:oxygen oxidoreductase (2-hydroxylating), EC 1.14.13.127
   NADH + O2 + H+ + Dihydro-3-coumaric acid => H2O + NAD + 2,3-Dihydroxyphenylpropanoate  (cytosol)
   Genes: JFOAJCFA_00372

22. L-Phenylalanine:2-oxoglutarate aminotransferase, EC 2.6.1.1, 2.6.1.5, 2.6.1.57
   2-Oxoglutarate + L-Phenylalanine <=> L-Glutamate + Phenylpyruvate  (cytosol)
   Genes: JFOAJCFA_04280 or JFOAJCFA_00990 or JFOAJCFA_02130

Subsystem: Phenylalanine metabolism